One subsystem of 1160721.0 (lanl/friendlyNets), a genome-scale metabolic model of Ruminococcus bicirculans (ex Wegman et al. 2014): 5 reactions and 7 genes.
The model file names no subsystems; reactions are grouped by the subsystem or pathway that their identifiers have in BiGG, VMH, KEGG or MetaCyc, so a group may be only a fragment of its pathway.

1. glycerol:NAD+ 2-oxidoreductase, EC 1.1.1.6
   NAD + Glycerol ⇌ Glycerone + NADH + H+  (cytosol)
   Genes: CCO06229.1 or CCO04376.1

2. ATP:glycerol 3-phosphotransferase, EC 2.7.1.30
   ATP + Glycerol → ADP + H+ + Glycerol-3-phosphate  (cytosol)
   Genes: CCO05161.1

3. Glycerol:NAD+ oxidoreductase, EC 1.1.1.-, 1.1.1.1, 1.1.1.21
   NAD + Glycerol ⇌ NADH + H+ + D-Glyceraldehyde  (cytosol)
   Genes: CCO04578.1 or CCO04934.1

4. D-Glyceraldehyde:NAD+ oxidoreductase, EC 1.2.1.3
   H2O + NAD + D-Glyceraldehyde → NADH + 2 H+ + Glycerate  (cytosol)
   Genes: CCO06195.1

5. propane-1,3-diol:NAD+ 1-oxidoreductase, EC 1.1.1.202
   1,3-Propanediol + NAD ⇌ 3-Hydroxypropanal + NADH + H+  (cytosol)
   Genes: CCO06196.1

Subsystem: Glycerolipid metabolism